One subsystem of AGORA2 Escherichia coli O104 H4 str 09 7901, a genome-scale metabolic model of Escherichia coli O104 H4 str 09 7901, version 2.01: 21 reactions and 14 genes.

reaction | equation | compartment | EC | gene rule | PMID
adenosylcobinamide amidohydrolase | adenosyl-cobyric acid + 1-Aminopropan-2-ol <-> Adenosyl cobinamide + H2O | cytosol | 3.5.1.90 | WP_001386777.1 | -
Adenosyl cobinamide kinase | Adenosyl cobinamide + ATP -> Adenosyl cobinamide phosphate + ADP + H+ | cytosol | 2.7.1.156 | EUEG_RS11995 or (WP_000951795.1 or EUEG_RS22615) | -
Adenosyl cobinamide phosphate guanyltransferase | Adenosyl cobinamide phosphate + GTP + H+ -> Adenosine-GDP-cobinamide + Diphosphate | cytosol | 2.7.1.156 | 1048266.3.2686_35.peg | -
Adenosylcobalamin 5-phosphate synthase | Adenosine-GDP-cobinamide + N1-(alpha-D-ribosyl)-5,6-dimethylbenzimidazole -> Adenosylcobalamin + GMP + H+ | cytosol | 3.1.3.73 | 1048266.3.2685_37.peg | -
cob(I)alamin adenosyltransferase | ATP + Cob(I)alamin + H+ <-> Adenosylcobalamin + triphosphate(5-) | cytosol | 2.5.1.17 | - | -
Cobinamide adenyltransferase | ATP + Cobinamide + H+ <-> Adenosyl cobinamide + triphosphate(5-) | cytosol | 2.5.1.17 | EUEG_RS15660 | -
Adenosyl cobinamide kinase (GTP) | Adenosyl cobinamide + GTP -> Adenosyl cobinamide phosphate + GDP + H+ | cytosol | 2.7.1.156 | EUEG_RS11995 or (EUEG_RS22615 or WP_000951795.1) | -
adenosylcobinamide-phosphate synthase | adenosyl-cobyric acid + 1-Aminopropan-2-ol + ATP -> Adenosyl cobinamide + ADP + H+ + phosphate | cytosol | 6.3.1.10 | 1048266.3.1720.peg | -
adenosylcobinamide-phosphate synthase | adenosyl-cobyric acid + D-1-Aminopropan-2-ol O-phosphate + ATP -> Adenosyl cobinamide phosphate + ADP + H+ + phosphate | cytosol | 6.3.1.10 | 1048266.3.1720.peg | -
precorrin-4 C11-methyltransferase | S-Adenosyl-L-methionine + cobalt-precorrin 4 -> S-Adenosyl-L-homocysteine + cobalt-precorrin 5 + H+ | cytosol | 2.1.1.133 | - | -
S adenosyl L methionine precorrin 1 C methyltransferase | S-Adenosyl-L-methionine + Precorrin 1 <-> S-Adenosyl-L-homocysteine + dihydrosirohydrochlorin | cytosol | - | EUEG_RS04540 | -
S adenosyl L methionine uroporphyrinogen III C methyltransferase | S-Adenosyl-L-methionine + Uroporphyrinogen III <-> S-Adenosyl-L-homocysteine + H+ + Precorrin 1 | cytosol | - | EUEG_RS04540 | -
sirohydrochlorin dehydrogenase (NAD) | dihydrosirohydrochlorin + NAD+ -> H+ + NADH + sirohydrochlorin | cytosol | 1.3.1.76, 2.1.1.107 | 1048266.3.4252_1.peg or 1048266.3.4252_1.peg | -
sirohydrochlorin ferrochelatase | Fe2+ + sirohydrochlorin -> 3 H+ + Siroheme | cytosol | 2.1.1.107, 1.3.1.76, 4.99.1.4 | EUEG_RS04540 | -
precorrin-5 C1-methyltransferase | S-Adenosyl-L-methionine + cobalt-precorrin 5 + H2O -> Acetaldehyde + S-Adenosyl-L-homocysteine + cobalt-precorrin 6 + H+ | cytosol | 2.1.1.- | - | -
Oxygen Independent coproporphyrinogen-III oxidase | 2 S-Adenosyl-L-methionine + Coproporphyrinogen III -> 2 CO2 + 2 5-Deoxyadenosine + 2 L-methionine + Protoporphyrinogen IX | cytosol | 1.3.99.22 | EUEG_RS01875 | -
protoporphyrinogen oxidase (anaerobic) | 3 Fumarate + Protoporphyrinogen IX -> Protoporphyrin + 3 Succinate | cytosol | 1.3.3.4 | EUEG_RS01955 | -
cob(II)yrinic acid a,c-diamide reductase | 2 Cob(II)yrinate a,c diamide + NADH -> 2 Cob(I)yrinate a,c diamide + H+ + NAD+ | cytosol | 1.16.8.1 | - | -
cob(I)yrinic acid a,c-diamide adenosyltransferase | ATP + Cob(I)yrinate a,c diamide + H+ -> Adenosyl cobyrinate diamide + triphosphate(5-) | cytosol | 2.5.1.17 | 1048266.3.1937_29.peg | -
L threonine kinase | ATP + L-threonine -> ADP + H+ + L-Threonine O-3-phosphate | cytosol | 2.7.1.177 | - | -
alpha-ribazole 5-phosphate phosphatase | N1-(5-Phospho-alpha-D-ribosyl)-5,6-dimethylbenzimidazole + H2O -> phosphate + N1-(alpha-D-ribosyl)-5,6-dimethylbenzimidazole | cytosol | 3.1.3.- | EUEG_RS19835 | -

Subsystem: Vitamin B12 metabolism